O_786 (SysBioChalmers/EnzymeConstrained_humanModels): Galactose metabolism
Organism: Homo sapiens
14 reactions and 21 genes.

reaction | equation | compartment | EC | gene rule | PMID
HMR_4130 | ATP + galactose → ADP + alpha-D-galactose-1-phosphate + H+ | cytosol | 2.7.1.6 | GALK1 or GALK2 | -
HMR_4131 | glucose-1-phosphate + UDP-galactose ⇌ alpha-D-galactose-1-phosphate + UDP-glucose | cytosol | 2.7.7.12 | GALT | -
HMR_8767 | alpha-D-galactose-1-phosphate + H+ + UTP → PPi + UDP-galactose | cytosol | 2.7.7.12 | GALT | -
HMR_4128 | UDP-galactose ⇌ UDP-glucose | cytosol | 5.1.3.2 | GALE | 191453, 845161
HMR_4132 | galactose-1-phosphate + UDP-glucose → glucose-1-phosphate + UDP-galactose | cytosol | 2.7.7.12 | GALT | 10993714
HMR_3944 | glucose-1-phosphate + H+ + UTP → PPi + UDP-glucose | cytosol | 2.7.7.9 | UGP2 | 223665, 4433565, 4436332, 6318818, 6320876, 8612650
HMR_4303 | H2O + sucrose → fructose + glucose | extracellular | 3.2.1.10, 3.2.1.20, 3.2.1.48 | GAA or GANC | 12055199
HMR_4414 | ATP + galactose → ADP + galactose-1-phosphate + H+ | cytosol | 2.7.1.6 | GALK1 or GALK2 or FAM227B | 8908517
HMR_4416 | galactosylglycerol + H2O → galactose + glycerol | extracellular | 3.2.1.22, 3.2.1.23 | GLA or GLB1 or RPL36A | 3569296
HMR_7674 | glucose + UDP-galactose → H+ + lactose + UDP | Golgi apparatus | 2.4.1.22 | B4GALT1 or B4GALT2 | -
HMR_8766 | galactose + H+ + NADPH ⇌ galactitol + NADP+ | cytosol | 1.1.1.21 | AKR1B1 or AKR1B10 | -
HMR_4774 | CDP + H+ + tagatose-1,6-bisphosphate ⇌ CTP + D-tagatose-6-phosphate | cytosol | 2.7.1.11 | PFKP or PFKL or PFKM | 131802, 1810251, 193556, 2987258, 6091737
HMR_4775 | D-tagatose-6-phosphate + ITP ⇌ H+ + IDP + tagatose-1,6-bisphosphate | cytosol | 2.7.1.11 | PFKP or PFKL or PFKM | 131802, 1810251
HMR_8762: Fructose-Bisphosphate Aldolase | D-tagatose-6-phosphate ⇌ DHAP + glyceraldehyde | cytosol | 4.1.2.13 | ALDOC or ALDOA or LOC112694756 | -

Genes: UGP2, GALE, GALK1, GALK2, GALT, GAA, GANC, FAM227B, GLA, GLB1, RPL36A, PFKP, PFKL, PFKM, B4GALT1, B4GALT2, ALDOC, ALDOA, LOC112694756, AKR1B1, AKR1B10